Ubiquinone and other terpenoid-quinone biosynthesis in Streptococcus sp. 'group B'
Subsystem of 1319.3 (emmamglass/Bacterial_Pathogens_GENRE_Database), a genome-scale metabolic model of Streptococcus sp. 'group B'. It holds 15 reactions and 6 genes.
The model file names no subsystems; reactions are grouped by the subsystem or pathway that their identifiers have in BiGG, VMH, KEGG or MetaCyc, so a group may be only a fragment of its pathway.
Gene identifiers with a prefix, such as vbh:CMV30_13695, appear to be sequence matches in KEGG and can belong to other species.

1. R05614, EC 2.1.1.64
   S-Adenosyl-L-methionine + 2-Octaprenyl-3-methyl-5-hydroxy-6-methoxy-1,4-benzoquinone <=> S-Adenosyl-homocysteine + Ubiquinone-8 + 3 H+  (cytosol)
   Genes: vbh:CMV30_13695

2. S-Adenosyl-L-Methionine:3-(All-Trans-Octaprenyl)Benzene-1,2-Diol 2-O-Methyltransferase, EC 2.1.1.222
   2-Octaprenyl-6-hydroxyphenol + S-Adenosyl-L-methionine <=> 2-Octaprenyl-6-methoxyphenol + S-Adenosyl-homocysteine + H+  (cytosol)
   Genes: vbh:CMV30_13695

3. S-Adenosyl-L-Methionine:3-Polyprenylcatechol 1-O-Methyltransferase;, EC 2.1.1.-, 2.1.1.222
   3-Polyprenylcatechol + S-Adenosyl-L-methionine <=> 2-Polyprenyl-6-methoxyphenol + S-Adenosyl-homocysteine + H+  (cytosol)
   Genes: vbh:CMV30_13695

4. R08781, EC 2.1.1.114, 2.1.1.64
   2-Polyprenyl-3-methyl-5-hydroxy-6-methoxy-1,4-benzoquinone + S-Adenosyl-L-methionine <=> Q + S-Adenosyl-homocysteine  (cytosol)
   Genes: vbh:CMV30_13695

5. R08774, EC 2.1.1.201
   2-Polyprenyl-6-methoxy-1,4-benzoquinone + S-Adenosyl-L-methionine <=> 2-Polyprenyl-3-methyl-6-methoxy-1,4-benzoquinone + S-Adenosyl-homocysteine + H+  (cytosol)
   Genes: sab:SAB0036

6. S-Adenosyl-L-Methione:Demethylmenaquinone Methyltransferase, EC 2.1.1.163
   S-Adenosyl-L-methionine + 2dmmq7 <=> S-Adenosyl-homocysteine + H+ + mql7  (cytosol)
   Genes: sab:SAB0036

7. S-adenosyl-L-methione:demethylmenaquinol methyltransferase, EC 2.1.1.163
   Demethylmenaquinol + S-Adenosyl-L-methionine <=> S-Adenosyl-homocysteine + H+ + Menaquinol  (cytosol)
   Genes: sab:SAB0036

8. Nadh:Menaquinone Oxidoreductase, EC 1.6.5.2
   mql7 + NADH + H+ <=> Menaquinol + NAD  (cytosol)
   Genes: apak:AP3564_02830

9. RXN-2562, EC 2.1.1.95
   delta-Tocopherol + S-Adenosyl-L-methionine => beta-Tocopherol + S-Adenosyl-homocysteine + H+  (cytosol)
   Genes: mmt:Metme_4393

10. S-adenosyl-L-methionine:gamma-tocopherol 5-O-methyltransferase, EC 2.1.1.95
   gamma-Tocopherol + S-Adenosyl-L-methionine => Vitamin E + S-Adenosyl-homocysteine + H+  (cytosol)
   Genes: mmt:Metme_4393

11. rxn04673, EC 2.5.1.-
   1-4-Dihydroxy-2-naphthoate + Phytyl diphosphate => Demethylphylloquinone + CO2 + PPi + 2 H+  (cytosol)
   Genes: sag:SAG1744

12. rxn04674, EC 2.1.1.163
   S-Adenosyl-L-methionine + Demethylphylloquinone => S-Adenosyl-homocysteine + H+ + Vitamin K1  (cytosol)
   Genes: sab:SAB0036

13. Nadh:Phylloquinone Oxidoreductase, EC 1.6.5.2
   Vitamin K1 + AH2 <=> Phytonadiol + A  (cytosol)
   Genes: apak:AP3564_02830

14. Tyrosine Transaminase, EC 2.6.1.1, 2.6.1.5, 2.6.1.57
   2-Oxoglutarate + L-Tyrosine <=> p-hydroxyphenylpyruvate + L-Glutamate  (cytosol)
   Genes: mdv:C5Q96_00430

15. rxn03397_c, EC 2.1.1.201
   2-Octaprenyl-6-methoxy-1,4-benzoquinone + S-Adenosyl-L-methionine => 2-Octaprenyl-3-methyl-6-methoxy-1,4-benzoquinone + S-Adenosyl-homocysteine + H+  (cytosol)
   Genes: sab:SAB0036

Genes: vbh:CMV30_13695, apak:AP3564_02830, mmt:Metme_4393, sag:SAG1744, mdv:C5Q96_00430, sab:SAB0036